Novobiocin biosynthesis - Staphylococcus aureus RF122
KEGG pathway sab00401
Organism: Staphylococcus aureus RF122 (Prokaryotes > Bacteria > Bacilli > Staphylococcus)
The steps and any description are KEGG's general ones. This genome's genes are matched to them by orthology.
Class: Metabolism > Biosynthesis of other secondary metabolites

Reactions:
L-Tyrosine <=> 3-(4-Hydroxyphenyl)pyruvate. L-Tyrosine + 2-Oxoglutarate <=> 3-(4-Hydroxyphenyl)pyruvate + L-Glutamate (R00734, EC 2.6.1.9). Catalysed by histidinol-phosphate aminotransferase: SAB0673.
Prephenate => 3-(4-Hydroxyphenyl)pyruvate. Prephenate + NAD+ <=> 3-(4-Hydroxyphenyl)pyruvate + CO2 + NADH + H+ (R01728, EC 1.3.1.12). Catalysed by prephenate dehydrogenase: SAB1220c.
